One subsystem of 638617.0 (lanl/friendlyNets), a genome-scale metabolic model of Bifidobacterium bohemicum: 12 reactions and 7 genes.
The model file names no subsystems; reactions are grouped by the subsystem or pathway that their identifiers have in BiGG, VMH, KEGG or MetaCyc, so a group may be only a fragment of its pathway.

1. (R)-Mevalonate:NADP+ oxidoreductase (CoA acylating), EC 1.1.1.34
   2 NADPH + 2 H+ + HMG-CoA => Mevalonic acid + 2 NADP + CoA  (cytosol)
   Genes: SCC11252.1

2. ATP:(R)-mevalonate 5-phosphotransferase, EC 2.7.1.36
   ATP + Mevalonic acid => 5-phosphomevalonate + ADP + H+  (cytosol)
   Genes: SCC05326.1

3. ATP:(R)-5-diphosphomevalonate carboxy-lyase (adding ATP; isopentenyl-diphosphate-forming), EC 4.1.1.33
   5-diphosphomevalonate + ATP => ADP + Phosphate + CO2 + Isopentenyldiphosphate  (cytosol)
   Genes: SCC05300.1

4. trans,trans-Farnesyl-diphosphate:isopentenyl-diphosphate farnesyltranstransferase, EC 2.5.1.29
   Isopentenyldiphosphate + Farnesyldiphosphate => Geranylgeranyl diphosphate + PPi + H+  (cytosol)
   Genes: SCB71878.1

5. geranylgeranyl-diphosphate:isopentenyl-diphosphate transferase (adding 2 isopentenyl units), EC 2.5.1.82
   2 Isopentenyldiphosphate + Geranylgeranyl diphosphate => 2 PPi + 2 H+ + all-trans-Hexaprenyl diphosphate  (cytosol)

6. Isopentenyl-diphosphate delta3-delta2-isomerase, EC 5.3.3.2
   Isopentenyldiphosphate <=> DMAPP  (cytosol)
   Genes: SCC05273.1

7. Dimethylallyl-diphosphate:isopentenyl-diphosphate, EC 2.5.1.1
   Isopentenyldiphosphate + DMAPP => Geranyldiphosphate + PPi + H+  (cytosol)

8. Geranyl-diphosphate:isopentenyl-diphosphate geranyltrans-transferase, EC 2.5.1.10
   Isopentenyldiphosphate + Geranyldiphosphate => PPi + H+ + Farnesyldiphosphate  (cytosol)

9. (2E,6E)-farnesyl-diphosphate:isopentenyl-diphosphate farnesyltranstransferase (adding 4 isopentenyl units), EC 2.5.1.30
   4 Isopentenyldiphosphate + Farnesyldiphosphate => 4 PPi + 4 H+ + all-trans-Heptaprenyl diphosphate  (cytosol)
   Genes: SCB86991.1

10. (2Z,6E)-farnesyl-diphosphate:isopentenyl-diphosphate farnesylcistransferase (adding 7 isopentenyl units), EC 2.5.1.86
   (2Z,6E)-Farnesyl diphosphate + 7 Isopentenyldiphosphate => (2Z,6Z,10Z,14Z,18Z,22Z,26Z,30Z,34E)-Decaprenyl diphosphate + 7 PPi + 7 H+  (cytosol)
   Genes: SCB99812.1

11. (2E,6E)-farnesyl-diphosphate:isopentenyl-diphosphate cistransferase (adding 8 isopentenyl units), EC 2.5.1.31
   7 Isopentenyldiphosphate + trans,trans,cis-Geranylgeranyl diphosphate => 7 PPi + 7 H+ + Bactoprenyl diphosphate  (cytosol)

12. isopentenyl phosphate kinase, EC 2.7.4.-, 2.7.4.26
   ATP + H+ + Isopentenyl phosphate => ADP + Isopentenyldiphosphate  (cytosol)

Subsystem: Terpenoid backbone biosynthesis